# Flagellar assembly - Microbacterium sp. Nx66
KEGG pathway minx02040
Organism: Microbacterium sp. Nx66 (Prokaryotes > Bacteria > Actinomycetota > Microbacterium)
Derived from the reference map by orthology, which does not show that the pathway is active here.
Only part of this genome's gene assignments is listed here.
Class: Cellular Processes > Cell motility

[Genes]
flhA (MICNX66_0845): flagellar biosynthesis protein FlhA [K02400]
hag (MICNX66_0871): flagellin [K02406]
fliE (MICNX66_0865): flagellar hook-basal body complex protein FliE [K02408]
fliI (MICNX66_0861): flagellum-specific ATP synthase [K02412; EC 7.4.2.8]
MICNX66_0852: Flagellar motor switch protein FliM [K02416]
fliQ (MICNX66_0848): flagellar biosynthesis protein FliQ [K02420]
tcyA (MICNX66_2660): L-cystine transport system substrate-binding protein [K02424]
sigA (MICNX66_1831): RNA polymerase primary sigma factor [K03086]
